Ubiquinone and other terpenoid-quinone biosynthesis in Bacteroides ureolyticus DSM 20703
Subsystem of AGORA2 Bacteroides ureolyticus DSM 20703, a genome-scale metabolic model of Bacteroides ureolyticus DSM 20703, version 2.01. It holds 13 reactions and 11 genes.

reaction | equation | compartment | EC | gene rule | PMID
AMMQT8r: S-adenosylmethione:2-demthylmenaquinone methyltransferase (menaquinone 8) | 2-Demethylmenaquinone 8 + S-Adenosyl-L-methionine ⇌ S-Adenosyl-L-homocysteine + H+ + Menaquinone 8 | cytosol | - | 1121102.3.355.peg | -
PHYQS: 2-heptaprenyl-1,4-naphthoquinone methyltransferase (EC 2.1.1.163) | S-Adenosyl-L-methionine + Demethylphylloquinone ⇌ S-Adenosyl-L-homocysteine + H+ + phylloquinone | cytosol | 2.1.1.- | g.29563.CDS.56 or g.29563.CDS.56 | -
CHDHR: Chorismate dehydratase | chorismate → 3-[(1-Carboxyvinyl)oxy]benzoate + H2O | cytosol | - | 1121102.3.1725.peg | -
ADXFTSNT: Aminodeoxyfutalosine synthase | 3-[(1-Carboxyvinyl)oxy]benzoate + S-Adenosyl-L-methionine + H2O → 6-Amino-6-deoxyfutalosine + Bicarbonate + L-methionine | cytosol | - | 1121102.3.290.peg | -
ADXFTDA: Aminodeoxyfutalosine deaminase | 6-Amino-6-deoxyfutalosine + H2O → Futalosinate + Ammonium | cytosol | - | 1121102.3.713.peg | -
FTHD: Futalosine hydrolase | Futalosinate + H2O → Dehypoxanthine futalosinate + Hypoxanthine | cytosol | - | 1121102.3.713.peg | -
DXFTOR: Dehypoxanthine futalosine:S-adenosyl-L-methionine oxidoreductase (cyclizing) | S-Adenosyl-L-methionine + Dehypoxanthine futalosinate → Cyclic dehypoxanthine futalosine + 5-Deoxyadenosine + H+ + L-methionine | cytosol | - | 1121102.3.1210.peg | -
DH6NPHS: 1,4-dihydroxy-6-naphthoate synthase (predicted reaction) | Cyclic dehypoxanthine futalosine → 1,4-dihydroxy-6-naphthoate + D-Glyceraldehyde | cytosol | - | 1121102.3.1761.peg | -
DH6NAOT4: 1,4-dihydroxy-6-naphthoate octaprenyltransferase (predicted reaction) | 1,4-dihydroxy-6-naphthoate + H+ + all-trans-Octaprenyl diphosphate → 2-Demethylmenaquinol 8 + CO2 + Diphosphate | cytosol | - | 1121102.3.56.peg or 1121102.3.560.peg | -
AMMQLT8: S-adenosylmethione:2-demthylmenaquinole methyltransferase (menaquinone 8) | 2-Demethylmenaquinol 8 + S-Adenosyl-L-methionine → S-Adenosyl-L-homocysteine + H+ + Menaquinol 8 | cytosol | 2.1.1.163 | 1121102.3.peg.355 | -
ADXFTNS: Aminodeoxyfutalosine nucleosidase | 6-Amino-6-deoxyfutalosine + H2O → Adenine + Dehypoxanthine futalosinate + H+ | cytosol | - | 1121102.3.713.peg | -
OMBZLM: 2-Octaprenyl-6-methoxy-benzoquinol methylase | 2-Octaprenyl-6-methoxy-1,4-benzoquinol + S-Adenosyl-L-methionine → 2-Octaprenyl-3-methyl-6-methoxy- 1,4-benzoquinol + S-Adenosyl-L-homocysteine + H+ | cytosol | 2.1.1.201 | 1121102.3.peg.355 | -
OPHHX: 2-Octaprenylphenol hydroxylase | 2-Octaprenylphenol + 0.5 O2 → 2-Octaprenyl-6-hydroxyphenol | cytosol | - | 1121102.3.peg.1053 | -